One subsystem of SRR9222322.asm1 (Gibbons-Lab/2021_microbiome_course_data), a genome-scale metabolic model of an organism or community that the file does not name: 3 reactions and 3 genes.
The model file names no subsystems; reactions are grouped by the subsystem or pathway that their identifiers have in BiGG, VMH, KEGG or MetaCyc, so a group may be only a fragment of its pathway.

1. Phosphoribosylamine---glycine ligase, EC 6.3.4.13
   ATP + Glycine + 5-Phospho-beta-D-ribosylamine ⇌ ADP + N1-(5-Phospho-D-ribosyl)glycinamide + H+ + Phosphate  (cytosol)
   Genes: k141_71_8
   KEGG R04144; MetaNetX MNXR103139

2. Phosphoribosylformylglycinamidine cyclo-ligase, EC 6.3.3.1
   ATP + 2-(Formamido)-N1-(5-phospho-D-ribosyl)acetamidine → ADP + 5-amino-1-(5-phospho-D-ribosyl)imidazole + Phosphate + H+  (cytosol)
   Genes: k141_71_6
   Rhea 23032, 23033; MetaNetX MNXR138720

3. Phosphoribosylaminoimidazole carboxylase  ATP dependent
   5-amino-1-(5-phospho-D-ribosyl)imidazole + ATP + CO2 + H2O → 5-amino-1-(5-phospho-D-ribosyl)imidazole-4-carboxylate + ADP + 2 H+ + Phosphate  (cytosol)
   Genes: k141_71_5
   MetaNetX MNXR95643

Genes: k141_71_5, k141_71_8, k141_71_6

Subsystem: Purine metabolism (De novo)